Degradation of aromatic compounds - Kitasatospora camelliae
KEGG pathway kcm01220
Organism: Kitasatospora camelliae (Prokaryotes > Bacteria > Actinomycetota > Kitasatospora)
Derived from the reference map by orthology, which does not show that the pathway is active here.
Only part of this genome's gene assignments is listed here.
Class: Pathway map

[Reactions]
* trans-Cinnamate => cis-3-(3-Carboxyethenyl)-3,5-cyclohexadiene-1,2-diol. trans-Cinnamate + Oxygen + NADH + H+ <=> cis-3-(3-Carboxyethenyl)-3,5-cyclohexadiene-1,2-diol + NAD+ (R06783, EC 1.14.12.19). Catalysed by 3-phenylpropionate/trans-cinnamate dioxygenase ferredoxin reductase component: ABWK59_26080.
* p-Tolualdehyde => Toluate. p-Tolualdehyde + NADP+ + H2O <=> Toluate + NADPH + H+ (R05289, EC 1.2.1.28). Catalysed by benzaldehyde dehydrogenase (NAD): ABWK59_10475.
* 2-Methylbenzaldehyde => o-Toluate. 2-Methylbenzaldehyde + NADP+ + H2O <=> o-Toluate + NADPH + H+ (R05663, EC 1.2.1.28). Catalysed by benzaldehyde dehydrogenase (NAD): ABWK59_10475.
* 3-Methylbenzaldehyde => m-Methylbenzoate. 3-Methylbenzaldehyde + NADP+ + H2O <=> m-Methylbenzoate + NADPH + H+ (R05664, EC 1.2.1.28). Catalysed by benzaldehyde dehydrogenase (NAD): ABWK59_10475.
* Benzaldehyde => Benzoate. Benzaldehyde + NAD+ + H2O <=> Benzoate + NADH + H+ (R01419, EC 1.2.1.28). Catalysed by benzaldehyde dehydrogenase (NAD): ABWK59_10475.
* 3-Hydroxybenzaldehyde => 3-Hydroxybenzoate. 3-Hydroxybenzaldehyde + NAD+ + H2O <=> 3-Hydroxybenzoate + NADH + H+ (R07667, EC 1.2.1.28). Catalysed by benzaldehyde dehydrogenase (NAD): ABWK59_10475.
* Phenylpropanoate => cis-3-(Carboxy-ethyl)-3,5-cyclo-hexadiene-1,2-diol. Phenylpropanoate + Oxygen + NADH + H+ <=> cis-3-(Carboxy-ethyl)-3,5-cyclo-hexadiene-1,2-diol + NAD+ (R06782, EC 1.14.12.19). Catalysed by 3-phenylpropionate/trans-cinnamate dioxygenase ferredoxin reductase component: ABWK59_26080.
